Sulfur metabolism in Bacillus cereus BGSC 6E1
Subsystem of AGORA2 Bacillus cereus BGSC 6E1, a genome-scale metabolic model of Bacillus cereus BGSC 6E1, version 2.01. It holds 12 reactions and 29 genes.

reaction | equation | compartment | EC | gene rule | PMID
ACOASL: S-Alkyl-L-cysteine S-oxide alkyl-sulfenate-lyase | S-Alkyl-L-cysteine S-oxide ⇌ 2-aminoacrylic acid + Alkyl sulfenate | cytosol | - | BCERE0004_RS20970 or BCERE0004_RS24015 or WP_000122276.1 or WP_001175851.1 or WP_001201906.1 | -
APSRmq: Adenosine phosphosulfate reductase (Menaquinol) | Menaquinol 8 + Phosphoadenosine phosphosulfate → 2 H+ + Menaquinone 8 + adenosine 3,5-bismonophosphate(4-) + Sulfite | cytosol | 1.8.4.8 | 526970.3.2603_12.peg | -
FXXRDO: Sulfite reductase (ferredoxin) | 3 Oxidized ferredoxin + 3 H2O + Hydrogen sulfide ⇌ 3 Reduced ferredoxin + 2 H+ + Sulfite | cytosol | 1.8.7.1 | BCERE0004_RS06835 | -
SULRi: sulfite reductase (NADPH2) | 5 H+ + 3 NADPH + Sulfite → 3 H2O + Hydrogen sulfide + 3 NADP+ | cytosol | 1.8.1.2 | 526970.3.228_15.peg | -
TSULST: Thiosulfate thiol sulfurtransferase | 2 Reduced glutathione + thiosulfate(2-) ⇌ Oxidized glutathione + Hydrogen sulfide + Sulfite | cytosol | - | WP_000973794.1 or WP_000439913.1 or BCERE0004_RS21600 or BCERE0004_RS21415 or WP_001020761.1 | -
H2O2OR: thiol-containing-reductant:hydroperoxide oxidoreductase | 2 Aryl thiol + Hydroperoxide ⇌ H2O + alcohol + Oxidized thiol-containing reductant (R-S-S-R) | cytosol | - | WP_000924422.1 or WP_000259037.1 | -
MESAAOR: 2-mercaptoethanesulfonate,acetoacetate:NADP+ oxidoreductase | Acetoacetate + Coenzyme M + NADP+ ⇌ CO2 + NADPH + 2-(2-Oxopropylthio)ethanesulfonate | cytosol | - | WP_001288072.1 | -
MPTGPH: S-Methyl-3-phospho-1-thio-D-glycerate phosphohydrolase | H2O + S-Methyl-3-phospho-1-thio-D-glycerate ⇌ H+ + S-Methyl-1-thio-D-glycerate + phosphate | cytosol | - | BCERE0004_RS23470 or WP_000288823.1 or BCERE0004_RS10510 | -
SACALDACT: Sulfoacetaldehyde acetyltransferase | phosphate + Sulfoacetaldehyde → Acetyl phosphate + H+ + Sulfite | cytosol | 2.3.3.15 | BCERE0004_RS11080 | -
TFMO2: FMN-dependent monooxygenase taurine | Reduced FMN + O2 + Taurine → Aminoacetaldehyde + FMN + H2O + H+ + Sulfite | cytosol | - | BCERE0004_RS13670 or WP_000422293.1 | -
PAAMOR: AMP,sulfite:thioredoxin-disulfide oxidoreductase(adenosine-5-phosphosulfate-forming) | H2O + Phosphoadenosine phosphosulfate + Reduced thioredoxin → AMP + 2 H+ + phosphate + Sulfite + Oxidized thioredoxin | cytosol | 1.8.4.10 | BCERE0004_RS06850 and BCERE0004_RS06850 | -
TRDRr: Thioredoxin reductase (EC 1.8.1.9) | H+ + NADPH + Oxidized thioredoxin ⇌ NADP+ + Reduced thioredoxin | cytosol | 1.8.1.9 | WP_000873819.1 or BCERE0004_RS07210 or BCERE0004_RS01805 or BCERE0004_RS24115 or BCERE0004_RS13285 or BCERE0004_RS25130 | -